One subsystem of faecalibacterium_taiwanense (brovolia/bacmodel), a genome-scale metabolic model of Faecalibacterium taiwanense: 7 reactions and 3 genes.

reaction | equation | compartment | EC | gene rule | PMID
7,8-dihydropteroate:L-glutamate ligase (ADP-forming) | ATP + L-Glutamate + Dihydropteroate => Phosphate + H+ + ADP + Dihydrofolate | cytosol | 6.3.2.12 | scaffold8_size144476_20 | -
Tetrahydrofolate:L-glutamate gamma-ligase (ADP-forming) | ATP + L-Glutamate + Tetrahydrofolate => Phosphate + H+ + ADP + THF-L-glutamate | cytosol | 6.3.2.17 | scaffold8_size144476_20 | -
Formate:tetrahydrofolate ligase (ADP-forming) | ATP + Formate + Tetrahydrofolate => Phosphate + ADP + 10-Formyltetrahydrofolate | cytosol | 6.3.4.3 | scaffold1_size448814_251 | -
10-Formyltetrahydrofolate:L-glutamate ligase (ADP-forming) | ATP + L-Glutamate + 10-Formyltetrahydrofolate => Phosphate + H+ + ADP + 10-Formyl-THF-L-glutamate | cytosol | 6.3.2.12 | scaffold8_size144476_20 | -
10-Formyltetrahydrofolyl L-glutamate:L-glutamate gamma-ligase (ADP-forming) | ATP + L-Glutamate + 10-Formyl-THF-L-glutamate => Phosphate + H+ + ADP + 10-Formyl-THF-polyglutamate | cytosol | 6.3.2.17 | scaffold8_size144476_20 | -
5,10-Methylenetetrahydrofolate:glycine hydroxymethyltransferase | H2O + Glycine + 5-10-Methylenetetrahydrofolate <=> L-Serine + Tetrahydrofolate | cytosol | 2.1.2.1 | scaffold3_size318724_209 | -
5,10-methylenetetrahydromethanopterin:glycine hydroxymethyltransferase | L-Serine + H4MPT => H2O + Glycine + 5,10-Methylenetetrahydromethanopterin | cytosol | 2.1.2.1 | scaffold3_size318724_209 | - Closed in the default model.

Genes: scaffold8_size144476_20, scaffold1_size448814_251, scaffold3_size318724_209

Subsystem: folate polyglutamylation